Organism: Saccharomyces cerevisiae S288C
Source: YMDB

Reactions of these enzymes among the pathway's metabolites
1. PA(14:0/14:1(11Z)) + Hydrogen Ion + Cytidine triphosphate => Pyrophosphate + CDP-DG(14:0/14:1(11Z)); enzyme: Phosphatidate cytidylyltransferase (CDS1), Phosphatidate cytidylyltransferase, mitochondrial (TAM41)
2. CDP-DG(14:0/14:1(11Z)) + Glycerol 3-phosphate => PGP(16:0/16:0) + Hydrogen Ion + Cytidine monophosphate; enzyme: CDP-diacylglycerol--glycerol-3-phosphate 3-phosphatidyltransferase (PGS1)
3. PGP(16:0/16:0) + water => phosphate + PG(16:0/16:0); enzyme: Phosphatidylglycerophosphatase GEP4, mitochondrial (GEP4)
4. PG(16:0/16:0) + CDP-DG(16:1(11Z)/22:0) => Cytidine monophosphate + Hydrogen Ion + CL(14:0/14:1(11Z)/16:1(11Z)/22:0); enzyme: Cardiolipin synthase (CRD1)
5. CL(14:0/14:1(11Z)/16:1(11Z)/22:0) => 1-MLCL(0:0/16:0/16:0/16:0); enzyme: Cld1p (N1P9W4)
6. 2-MLCL(16:0/16:0/16:0/0:0) => CL(14:0/14:1(11Z)/16:1(11Z)/22:0); enzyme: Taz1p (N1NWI7)

Proteins
Probable 1-acyl-sn-glycerol-3-phosphate acyltransferase (SLC1, YDL052C, P33333); Glycerol-3-phosphate O-acyltransferase 1 (GPT1, YBL011W, P32784); Glycerol-3-phosphate O-acyltransferase 2 (GPT2, YKR067W, P36148); Lysophospholipid acyltransferase (ALE1, YOR175C, Q08548); CDP-diacylglycerol--glycerol-3-phosphate 3-phosphatidyltransferase (PGS1, YCL004W, P25578); Phosphatidate cytidylyltransferase (CDS1, YBR029C, P38221); Cardiolipin synthase (CRD1, YDL142C, Q07560); Lipase 5 (TGL5, YOR081C, Q12043); Lipase 4 (TGL4, YKR089C, P36165); Phosphatidylglycerophosphatase GEP4, mitochondrial (GEP4, YHR100C, P38812); Taz1p (N1NWI7); Cld1p (N1P9W4); Mitochondrial distribution and morphology protein 35 (MDM35, YKL053C-A, O60200); Mitochondrial distribution and morphology protein 10 (MDM10, YAL010C, P18409); Maintenance of mitochondrial morphology protein 1 (MMM1, YLL006W, P41800); Mitochondrial distribution and morphology protein 34 (MDM34, YGL219C, P53083); Phosphatidate cytidylyltransferase, mitochondrial (TAM41, YGR046W, P53230); Protein UPS1, mitochondrial (UPS1, YLR193C, Q05776); Lysophosphatidic acid:oleoyl-CoA acyltransferase 1 (LOA1, YPR139C, Q06508); Mitochondrial distribution and morphology protein 12 (MDM12, YOL009C, Q92328)

Metabolites
Coenzyme A; Glycerol 3-phosphate; Pyrophosphate; LPA(16:0/0:0); Cytidine triphosphate; Palmityl-CoA; Dihydroxyacetone phosphate; Cytidine monophosphate; NADPH; NADP; hexadec-2-enoyl-CoA; palmitoyl-CoA; hydron; water; phosphate; PA(16:0/16:1(9Z)); CL(14:0/14:1(11Z)/16:1(11Z)/22:0); 1-MLCL(0:0/16:0/16:0/16:0); 2-MLCL(16:0/16:0/16:0/0:0); CDP-DG(14:0/14:1(11Z)); CDP-DG(16:1(11Z)/22:0); PA(14:0/14:1(11Z)); PGP(16:0/16:0); PG(16:0/16:0); Glycerone phosphate

Pathway: Cardiolipin Biosynthesis CL(14:0/14:1(11Z)/16:1(11Z)/22:0) (PW008364)